Cardiolipin Biosynthesis CL(18:0/18:1(9Z)/18:0/18:1(9Z)) (SMP0078354, PW079370)

Organism: Bos taurus
Category: Metabolic

Description
Cardiolipin (CL) is an important component of the inner mitochondrial membrane where it constitutes about 20% of the total lipid composition. It is essential for the optimal function of numerous enzymes that are involved in mitochondrial energy metabolism. (Wikipedia) Cardiolipin biosynthesis occurs mainly in the mitochondria, but there also exists an alternative synthesis route for CDP-diacylglycerol that takes place in the endoplasmic reticulum. This second route may supplement this pathway. All membrane-localized enzymes are coloured dark green in the image. First, dihydroxyacetone phosphate (or glycerone phosphate) from glycolysis is used by the cytosolic enzyme glycerol-3-phosphate dehydrogenase [NAD(+)] to synthesize sn-glycerol 3-phosphate. Second, the mitochondrial outer membrane enzyme glycerol-3-phosphate acyltransferase esterifies an acyl-group to the sn-1 position of sn-glycerol 3-phosphate to form 1-acyl-sn-glycerol 3-phosphate (lysophosphatidic acid or LPA). Third, the enzyme 1-acyl-sn-glycerol-3-phosphate acyltransferase converts LPA into phosphatidic acid (PA or 1,2-diacyl-sn-glycerol 3-phosphate) by esterifying an acyl-group to the sn-2 position of the glycerol backbone. PA is then transferred to the inner mitochondrial membrane to continue cardiolipin synthesis. Fourth, magnesium-dependent phosphatidate cytidylyltransferase catalyzes the conversion of PA into CDP-diacylglycerol. Fifth, CDP-diacylglycerol--glycerol-3-phosphate 3-phosphatidyltransferase synthesizes phosphatidylglycerophosphate (PGP). Sixth, phosphatidylglycerophosphatase and protein-tyrosine phosphatase dephosphorylates PGP to form phosphatidylglycerol (PG). Last, cardiolipin synthase catalyzes the synthesis of cardiolipin by transferring a phosphatidyl group from a second CDP-diacylglycerol to PG. It requires a divalent metal cation cofactor.

Steps
1. NADH + Dihydroxyacetone phosphate + Hydrogen Ion => NAD + Glycerol 3-phosphate; catalysed by Glycerol-3-phosphate dehydrogenase [NAD(+)], cytoplasmic (GPD1)
2. Stearoyl-CoA + Glycerol 3-phosphate => Coenzyme A + LPA(18:0/0:0); catalysed by Dihydroxyacetone phosphate acyltransferase (GNPAT)
3. LPA(18:0/0:0) + Oleoyl-CoA => Coenzyme A + PA(18:0/18:1(9Z)); catalysed by 1-acyl-sn-glycerol-3-phosphate acyltransferase delta (AGPAT4)
4. Transport: PA(18:0/18:1(9Z)) [Mitochondrial Outer Membrane] => PA(18:0/18:1(9Z)) [Mitochondrial Inner Membrane]
5. Cytidine triphosphate + PA(18:0/18:1(9Z)) => CDP-DG(18:0/18:1(9Z)) + Pyrophosphate; catalysed by Phosphatidate cytidylyltransferase 2 (CDS2); EC 2.7.7.41
6. CDP-DG(18:0/18:1(9Z)) + Glycerol 3-phosphate => Cytidine monophosphate + PGP(18:0/18:1(9Z)); catalysed by CDP-diacylglycerol--glycerol-3-phosphate 3-phosphatidyltransferase, mitochondrial (PGS1); EC 2.7.8.5
7. Water + PGP(18:0/18:1(9Z)) => PG(18:0/18:1(9Z)) + Phosphate; catalysed by Protein tyrosine phosphatase, mitochondrial 1 (PTPMT1)
8. PG(18:0/18:1(9Z)) + CDP-DG(18:0/18:1(9Z)) => Cytidine monophosphate + CL(18:0/18:1(9Z)/18:0/18:1(9Z)); catalysed by CRLS1 protein (CRLS1)

Linked pathways
Glycolysis via Dihydroxyacetone phosphate

Proteins
Glycerol-3-phosphate dehydrogenase [NAD(+)], cytoplasmic (GPD1, Q5EA88); Phosphatidate cytidylyltransferase 2 (CDS2, A0JNC1); Dihydroxyacetone phosphate acyltransferase (GNPAT, A4IF87); CDP-diacylglycerol--glycerol-3-phosphate 3-phosphatidyltransferase, mitochondrial (PGS1, Q2KJ28); CRLS1 protein (CRLS1, A5PJS7); Protein tyrosine phosphatase, mitochondrial 1 (PTPMT1, Q2NKZ7); 1-acyl-sn-glycerol-3-phosphate acyltransferase delta (AGPAT4, Q5E9R2)

Metabolites
CDP-DG(18:0/18:1(9Z)); CL(18:0/18:1(9Z)/18:0/18:1(9Z)); Coenzyme A; Cytidine monophosphate; Cytidine triphosphate; Dihydroxyacetone phosphate; Glycerol 3-phosphate; Hydrogen Ion; LPA(18:0/0:0); NAD; NADH; Oleoyl-CoA; PA(18:0/18:1(9Z)); PG(18:0/18:1(9Z)); PGP(18:0/18:1(9Z)); Phosphate; Pyrophosphate; Stearoyl-CoA; Water